Histidine metabolism in Liquorilactobacillus ghanensis DSM 18630
Subsystem of Lactobacillus ghanensis DSM 18630 (Tjmoutinho/Lactobacillus), a genome-scale metabolic model of Liquorilactobacillus ghanensis DSM 18630. It holds 15 reactions and 15 genes.
The model file names no subsystems; reactions are grouped by the subsystem or pathway that their identifiers have in BiGG, VMH, KEGG or MetaCyc, so a group may be only a fragment of its pathway.

reaction | equation | compartment | EC | gene rule | PMID
5-Amino-2-oxopentanoate:2-oxoglutarate aminotransferase | 2-Oxoglutarate + L-histidinol-phosphate <-> L-Glutamate + imidazole acetol-phosphate | cytosol | 2.6.1.9 | 1423750_._3_._peg_._340 | -
N-Formimino-L-glutamate formiminohydrolase | L-Glutamate + Formamide -> H2O + N-Formimino-L-glutamate | cytosol | 3.5.3.8 | 1423750_._3_._peg_._2404 | -
5-Formiminotetrahydrofolate:L-glutamate N-formiminotransferase | L-Glutamate + 5-Formiminotetrahydrofolate <-> Tetrahydrofolate + N-Formimino-L-glutamate | cytosol | 2.1.2.5 | 1423750_._3_._peg_._71 | -
1-(5-phospho-D-ribosyl)-ATP:diphosphate phospho-alpha-D-ribosyl-transferase | ATP + PRPP -> PPi + H+ + Phosphoribosyl-ATP | cytosol | 2.4.2.17 | 1423750_._3_._peg_._349 | -
Phosphoribosyl-ATP pyrophosphohydrolase | H2O + Phosphoribosyl-ATP -> PPi + 2 H+ + Phosphoribosyl-AMP | cytosol | 3.6.1.31 | 1423750_._3_._peg_._341 and 1423750_._3_._peg_._342 | -
1-(5-phospho-D-ribosyl)-AMP 1,6-hydrolase | H2O + Phosphoribosyl-AMP <-> phosphoribosylformiminoaicar-phosphate | cytosol | 3.5.4.19 | 1423750_._3_._peg_._341 and 1423750_._3_._peg_._342 | -
N-(5'-Phospho-D-ribosylformimino)-5-amino-1- (5''-phospho-D-ribosyl)-4-imidazolecarboxamide ketol-isomerase | H+ + phosphoribosylformiminoaicar-phosphate <-> phosphoribulosylformimino-AICAR-phosphate | cytosol | 5.3.1.16 | 1423750_._3_._peg_._344 | -
Imidazole-glycerol-3-phosphate synthase | L-Glutamine + phosphoribulosylformimino-AICAR-phosphate -> L-Glutamate + 2 H+ + D-erythro-imidazol-glycerol-phosphate + AICAR | cytosol | 2.4.2.-, 4.1.3.-, 4.3.2.10 | 1423750_._3_._peg_._343 | -
D-erythro-1-(Imidazol-4-yl)glycerol 3-phosphate hydro-lyase | D-erythro-imidazol-glycerol-phosphate -> H2O + imidazole acetol-phosphate | cytosol | 4.2.1.19 | 1423750_._3_._peg_._346 or 1423750_._3_._peg_._1664 | -
L-Histidinol-phosphate phosphohydrolase | H2O + L-histidinol-phosphate -> Phosphate + L-Histidinol | cytosol | 3.1.3.15 | 1423750_._3_._peg_._351 | -
L-Histidinol:NAD+ oxidoreductase | NAD + L-Histidinol <-> NADH + H+ + L-Histidinal | cytosol | 1.1.1.23 | 1423750_._3_._peg_._347 or 1423750_._3_._peg_._347 | -
L-Histidinal:NAD+ oxidoreductase | H2O + NAD + L-Histidinal -> NADH + 2 H+ + L-Histidine | cytosol | 1.1.1.23 | 1423750_._3_._peg_._347 or 1423750_._3_._peg_._347 | -
4-imidazolone-5-propanoate amidohydrolase | H2O + H+ + 4-Imidazolone-5-propanoate -> N-Formimino-L-glutamate | cytosol | 3.5.2.7 | 1423750_._3_._peg_._437 | -
N-Formyl-L-aspartate amidohydrolase | H2O + N-Formyl-L-aspartate <-> L-Aspartate + Formate | cytosol | 3.5.1.15, 3.5.1.8 | 1423750_._3_._peg_._1993 | -
4,5-Dihydro-4-oxo-5-imidazolepropanoate hydro-lyase | H+ + 4-Imidazolone-5-propanoate <-> H2O + Urocanate | cytosol | 4.2.1.49 | 1423750_._3_._peg_._438 | -